A KEGG organism pathway
Organism: Neisseria meningitidis H44/76 (serogroup B) (Prokaryotes > Bacteria > Betaproteobacteria > Neisseria)
Projected from a reference pathway through KEGG orthologs, so not all of it need apply to this organism.

Reactions
2-Phosphoglycolate => Glycolate. 2-Phosphoglycolate + H2O <=> Glycolate + Orthophosphate (R01334, EC 3.1.3.18). Catalysed by phosphoglycolate phosphatase: gph (NMBH4476_0744), NMBH4476_1775.
Hydrogen peroxide => Oxygen. 2 Hydrogen peroxide <=> Oxygen + 2 H2O (R00009, EC 1.11.1.6). Catalysed by catalase: NMBH4476_0215.
Glycine => L-Serine. 5,10-Methylenetetrahydrofolate + Glycine + H2O <=> Tetrahydrofolate + L-Serine (R00945, EC 2.1.2.1). Catalysed by glycine hydroxymethyltransferase: NMBH4476_1115.
Hydroxypyruvate => D-Glycerate. D-Glycerate + NAD+ <=> Hydroxypyruvate + NADH + H+ (R01388, EC 1.1.1.29). Catalysed by glycerate dehydrogenase: NMBH4476_0029.
Glycine => Ammonia. Glycine + Tetrahydrofolate + NAD+ <=> 5,10-Methylenetetrahydrofolate + Ammonia + CO2 + NADH + H+ (R01221, EC 1.4.1.27). Catalysed by glycine cleavage system P protein (glycine dehydrogenase): gcvP (NMBH4476_0546); dihydrolipoyl dehydrogenase: NMBH4476_0875, NMBH4476_1216, NMBH4476_1225; glycine cleavage system T protein (aminomethyltransferase): gcvT (NMBH4476_1616); glycine cleavage system H protein: gcvH (NMBH4476_1615).
Acetyl-CoA + Oxaloacetate <=> Citrate. Citrate + CoA <=> Acetyl-CoA + H2O + Oxaloacetate (R00351, EC 2.3.3.1, 2.3.3.5). Catalysed by citrate synthase: gltA (NMBH4476_1219); 2-methylcitrate synthase: NMBH4476_0424.
Citrate <=> cis-Aconitate. Citrate <=> cis-Aconitate + H2O (R01325, EC 4.2.1.3). Catalysed by aconitate hydratase 2 / 2-methylisocitrate dehydratase: acnB (NMBH4476_0659).
cis-Aconitate <=> Isocitrate. Isocitrate <=> cis-Aconitate + H2O (R01900, EC 4.2.1.3). Catalysed by aconitate hydratase 2 / 2-methylisocitrate dehydratase: acnB.
Glycolaldehyde <=> Glycolate. Glycolaldehyde + NAD+ + H2O <=> Glycolate + NADH + H+ (R01333, EC 1.2.1.21). Catalysed by lactaldehyde dehydrogenase / glycolaldehyde dehydrogenase: NMBH4476_1906.
Glycolate <=> Glyoxylate. Glycolate + NAD+ <=> Glyoxylate + NADH + H+ (R00717, EC 1.1.1.29). Catalysed by glycerate dehydrogenase: NMBH4476_0029.
L-Glutamate => L-Glutamine. ATP + L-Glutamate + Ammonia <=> ADP + Orthophosphate + L-Glutamine (R00253, EC 6.3.1.2). Catalysed by glutamine synthetase: glnA (NMBH4476_0355).
D-Glycerate => 2-Phospho-D-glycerate. D-Glycerate + ATP <=> 2-Phospho-D-glycerate + ADP (R08572, EC 2.7.1.165). Catalysed by glycerate 2-kinase: NMBH4476_0944.
4-Hydroxy-2-oxoglutarate <=> Pyruvate + Glyoxylate (R00470, EC 4.1.3.42). Catalysed by 2-dehydro-3-deoxyphosphogluconate aldolase / (4S)-4-hydroxy-2-oxoglutarate aldolase: NMBH4476_0823.

This pathway is Glyoxylate and dicarboxylate metabolism - Neisseria meningitidis H44/76 (serogroup B).
KEGG pathway nmh00630
Class: Metabolism > Carbohydrate metabolism

Modules complete in this genome
Glycine cleavage system (M00621)
